A KEGG organism pathway
Organism: Pseudomonas sp. AN-1 (Prokaryotes > Bacteria > other Gammaproteobacteria > Pseudomonas)
Genes are placed on KEGG's reference pathway by orthology. The organism may not use every step.
Only part of this genome's gene assignments is listed here.

Reaction sequence 1 (genes listed for only part of it):
1) D-Glyceraldehyde 3-phosphate + Pyruvate <=> 1-Deoxy-D-xylulose 5-phosphate. Pyruvate + D-Glyceraldehyde 3-phosphate <=> 1-Deoxy-D-xylulose 5-phosphate + CO2 (R05636, EC 2.2.1.7). Catalysed by 1-deoxy-D-xylulose-5-phosphate synthase: dxs (SK095_13775).
2) 1-Deoxy-D-xylulose 5-phosphate => 2-C-Methyl-D-erythritol 4-phosphate. 2-C-Methyl-D-erythritol 4-phosphate + NADP+ <=> 1-Deoxy-D-xylulose 5-phosphate + NADPH + H+ (R05688, EC 1.1.1.267). Catalysed by 1-deoxy-D-xylulose-5-phosphate reductoisomerase: ispC (SK095_00165).
3) 2-C-Methyl-D-erythritol 4-phosphate => 4-(Cytidine 5'-diphospho)-2-C-methyl-D-erythritol. 2-C-Methyl-D-erythritol 4-phosphate + CTP <=> 4-(Cytidine 5'-diphospho)-2-C-methyl-D-erythritol + Diphosphate (R05633, EC 2.7.7.60). Catalysed by 2-C-methyl-D-erythritol 4-phosphate cytidylyltransferase: ispD (SK095_00245).
4) 4-(Cytidine 5'-diphospho)-2-C-methyl-D-erythritol => 2-Phospho-4-(cytidine 5'-diphospho)-2-C-methyl-D-erythritol. 4-(Cytidine 5'-diphospho)-2-C-methyl-D-erythritol + ATP <=> 2-Phospho-4-(cytidine 5'-diphospho)-2-C-methyl-D-erythritol + ADP (R05634, EC 2.7.1.148). Catalysed by 4-diphosphocytidyl-2-C-methyl-D-erythritol kinase: ispE (SK095_12095).
5) 2-Phospho-4-(cytidine 5'-diphospho)-2-C-methyl-D-erythritol => 2-C-Methyl-D-erythritol 2,4-cyclodiphosphate. 2-Phospho-4-(cytidine 5'-diphospho)-2-C-methyl-D-erythritol <=> 2-C-Methyl-D-erythritol 2,4-cyclodiphosphate + CMP (R05637, EC 4.6.1.12). Catalysed by 2-C-methyl-D-erythritol 2,4-cyclodiphosphate synthase: ispF (SK095_00400).
6) 2-C-Methyl-D-erythritol 2,4-cyclodiphosphate => 1-Hydroxy-2-methyl-2-butenyl 4-diphosphate. 2-C-Methyl-D-erythritol 2,4-cyclodiphosphate + 2 Reduced ferredoxin <=> 1-Hydroxy-2-methyl-2-butenyl 4-diphosphate + H2O + 2 Oxidized ferredoxin (R08689, EC 1.17.7.1). Catalysed by (E)-4-hydroxy-3-methylbut-2-enyl-diphosphate synthase: ispG (SK095_19070). Alternatively: 1-Hydroxy-2-methyl-2-butenyl 4-diphosphate + H2O + Oxidized flavodoxin <=> 2-C-Methyl-D-erythritol 2,4-cyclodiphosphate + Reduced flavodoxin (R10859, EC 1.17.7.3). Catalysed by (E)-4-hydroxy-3-methylbut-2-enyl-diphosphate synthase: ispG.
7) 1-Hydroxy-2-methyl-2-butenyl 4-diphosphate => Isopentenyl diphosphate. 1-Hydroxy-2-methyl-2-butenyl 4-diphosphate + 2 Reduced ferredoxin + 2 H+ <=> Isopentenyl diphosphate + 2 Oxidized ferredoxin + H2O (R05884, EC 1.17.7.4). Catalysed by 4-hydroxy-3-methylbut-2-en-1-yl diphosphate reductase: ispH (SK095_11075).
8) Isopentenyl diphosphate <=> Dimethylallyl diphosphate. Reaction R01123.

Reaction sequence 2:
1) Dimethylallyl diphosphate + Isopentenyl diphosphate => Geranyl diphosphate. Dimethylallyl diphosphate + Isopentenyl diphosphate <=> Diphosphate + Geranyl diphosphate (R01658, EC 2.5.1.1). Catalysed by geranylgeranyl diphosphate synthase, type II: SK095_13770.
2) Geranyl diphosphate + Isopentenyl diphosphate => trans,trans-Farnesyl diphosphate. Geranyl diphosphate + Isopentenyl diphosphate <=> Diphosphate + trans,trans-Farnesyl diphosphate (R02003, EC 2.5.1.10). Catalysed by geranylgeranyl diphosphate synthase, type II: SK095_13770.
3) trans,trans-Farnesyl diphosphate + Isopentenyl diphosphate => Geranylgeranyl diphosphate. trans,trans-Farnesyl diphosphate + Isopentenyl diphosphate <=> Diphosphate + Geranylgeranyl diphosphate (R02061, EC 2.5.1.29). Catalysed by geranylgeranyl diphosphate synthase, type II: SK095_13770.

Further reactions:
Acetyl-CoA <=> Acetoacetyl-CoA. 2 Acetyl-CoA <=> CoA + Acetoacetyl-CoA (R00238, EC 2.3.1.9). Catalysed by acetyl-CoA C-acetyltransferase: SK095_02185, SK095_02725, SK095_03865, SK095_03900, SK095_18795.
trans-Anhydromevalonate 5-phosphate => Isopentenyl phosphate. trans-Anhydromevalonate 5-phosphate <=> Isopentenyl phosphate + CO2 (R12895, EC 4.1.1.126). Catalysed by flavin prenyltransferase: ubiX (SK095_13715).
1-Hydroxy-2-methyl-2-butenyl 4-diphosphate => Dimethylallyl diphosphate. Dimethylallyl diphosphate + 2 Oxidized ferredoxin + H2O <=> 1-Hydroxy-2-methyl-2-butenyl 4-diphosphate + 2 Reduced ferredoxin + 2 H+ (R08210, EC 1.17.7.4). Catalysed by 4-hydroxy-3-methylbut-2-en-1-yl diphosphate reductase: ispH.
trans,trans-Farnesyl diphosphate => di-trans,poly-cis-Undecaprenyl diphosphate. trans,trans-Farnesyl diphosphate + 8 Isopentenyl diphosphate <=> di-trans,poly-cis-Undecaprenyl diphosphate + 8 Diphosphate (R06447, EC 2.5.1.31). Catalysed by undecaprenyl diphosphate synthase: uppS (SK095_00155).
trans,trans-Farnesyl diphosphate => all-trans-Octaprenyl diphosphate. trans,trans-Farnesyl diphosphate + 5 Isopentenyl diphosphate <=> all-trans-Octaprenyl diphosphate + 5 Diphosphate (R09248, EC 2.5.1.90). Catalysed by octaprenyl-diphosphate synthase: SK095_12790.

This pathway is Terpenoid backbone biosynthesis - Pseudomonas sp. AN-1.
KEGG pathway psao00900
Class: Metabolism > Metabolism of terpenoids and polyketides

Terpenoids, also known as isoprenoids, are a large class of natural products consisting of isoprene (C5) units. There are two biosynthetic pathways, the mevalonate pathway and the non-mevalonate pathway or the MEP/DOXP pathway, for the terpenoid building blocks: isopentenyl diphosphate (IPP) and dimethylallyl diphosphate (DMAPP). The action of prenyltransferases then generates higher-order building blocks: geranyl diphosphate (GPP), farsenyl diphosphate (FPP), and geranylgeranyl diphosphate (GGPP), which are the precursors of monoterpenoids (C10), sesquiterpenoids (C15), and diterpenoids (C20), respectively. Condensation of these building blocks gives rise to the precursors of sterols (C30) and carotenoids (C40). The MEP/DOXP pathway is absent in higher animals and fungi, but in green plants the MEP/DOXP and mevalonate pathways co-exist in separate cellular compartments. The MEP/DOXP pathway, operating in the plastids, is responsible for the formation of essential oil monoterpenes and linalyl acetate, some sesquiterpenes, diterpenes, and carotenoids and phytol. The mevalonate pathway, operating in the cytosol, gives rise to triterpenes, sterols, and most sesquiterpenes.
